One subsystem of Lactobacillus rhamnosus strain Lrh28 (Tjmoutinho/Lactobacillus), a genome-scale metabolic model of Lacticaseibacillus rhamnosus: 6 reactions and 8 genes.
The model file names no subsystems; reactions are grouped by the subsystem or pathway that their identifiers have in BiGG, VMH, KEGG or MetaCyc, so a group may be only a fragment of its pathway.

reaction | equation | compartment | EC | gene rule | PMID
L-arogenate:2-oxoglutarate aminotransferase | Oxaloacetate + Pretyrosine <-> L-Aspartate + Prephenate | cytosol | 2.6.1.57, 2.6.1.78 | 47715_._158_._peg_._1049 or 47715_._158_._peg_._2906 | -
N-(5-Phospho-D-ribosyl)anthranilate:pyrophosphate phosphoribosyl-transferase | Anthranilate + PRPP -> PPi + H+ + N-5-phosphoribosyl-anthranilate | cytosol | 2.4.2.18 | 47715_._158_._peg_._1313 | -
N-(5-Phospho-beta-D-ribosyl)anthranilate ketol-isomerase | N-5-phosphoribosyl-anthranilate <-> 1-(2-carboxyphenylamino)-1-deoxyribulose 5-phosphate | cytosol | 5.3.1.24 | 47715_._158_._peg_._1315 | -
1-(2-Carboxyphenylamino)-1-deoxy-D-ribulose-5-phosphate carboxy-lyase(cyclizing) | H+ + 1-(2-carboxyphenylamino)-1-deoxyribulose 5-phosphate -> H2O + CO2 + Indoleglycerol phosphate | cytosol | 4.1.1.48 | 47715_._158_._peg_._1314 | -
(1S,2R)-1-C-(indol-3-yl)glycerol 3-phosphate D-glyceraldehyde-3-phosphate-lyase | Indoleglycerol phosphate <-> Glyceraldehyde3-phosphate + indol | cytosol | 4.1.2.8, 4.2.1.20 | (47715_._158_._peg_._1317 or 47715_._158_._peg_._1916) and 47715_._158_._peg_._1316 | -
L-serine hydro-lyase (adding indole; L-tryptophan-forming) | L-Serine + indol -> H2O + L-Tryptophan | cytosol | 4.2.1.122, 4.2.1.20 | (47715_._158_._peg_._1317 or 47715_._158_._peg_._1916) and 47715_._158_._peg_._1316 | -

Subsystem: Phenylalanine, tyrosine and tryptophan biosynthesis